Path2Models BMID000000140565: genome-scale metabolic model of Yersinia enterocolitica subsp. palearctica serotype O:9 / biotype 3 (strain 105.5R(r))
Generated automatically from KEGG and MetaCyc with the SuBliMinaL Toolbox for the Path2Models project (PMID 24180668). The file also holds 1136 placeholder transport steps without genes, one for each metabolite, which are not listed.

The model has 1208 reactions, 2214 metabolites and 793 genes. Metabolites by compartment: intracellular 1091, extracellular 1090, biomass 33.
The model assigns no subsystems; reactions are grouped by the KEGG pathway of their KEGG reaction, so a group may be only a fragment of its pathway. Arrows are two-way because the pipeline did not curate directions.

Subsystems (reactions, genes):
- Purine metabolism: 95, 77
- Pyrimidine metabolism: 79, 59
- Arginine and proline metabolism: 50, 41
- Porphyrin and chlorophyll metabolism: 50, 43
- Amino sugar and nucleotide sugar metabolism: 45, 48
- Cysteine and methionine metabolism: 45, 33
- Glycolysis / Gluconeogenesis: 44, 53
- Pyruvate metabolism: 35, 55
- Fatty acid degradation: 32, 10
- Phenylalanine, tyrosine and tryptophan biosynthesis: 31, 23
- Starch and sucrose metabolism: 30, 34
- Alanine, aspartate and glutamate metabolism: 30, 31
- Glycine, serine and threonine metabolism: 29, 35
- Glycerophospholipid metabolism: 29, 23
- Carbon fixation pathways in prokaryotes: 28, 61
- Fatty acid biosynthesis: 28, 18
- Ubiquinone and other terpenoid-quinone biosynthesis: 28, 21
- Methane metabolism: 27, 43
- Pentose phosphate pathway: 27, 27
- Folate biosynthesis: 27, 18
- One carbon pool by folate: 26, 16
- Citrate cycle (TCA cycle): 25, 40
- Glyoxylate and dicarboxylate metabolism: 25, 31
- Fatty acid elongation: 25, 10
- Aminoacyl-tRNA biosynthesis: 25, 27
- Fructose and mannose metabolism: 24, 31
- Valine, leucine and isoleucine biosynthesis: 24, 20
- Pentose and glucuronate interconversions: 22, 21
- Reactions with no subsystem: 21, 54
- Propanoate metabolism: 21, 27
- Carbon fixation in photosynthetic organisms: 20, 18
- Galactose metabolism: 20, 20
- Pantothenate and CoA biosynthesis: 20, 24
- Lipopolysaccharide biosynthesis: 20, 16
- Nicotinate and nicotinamide metabolism: 19, 16
- Valine, leucine and isoleucine degradation: 18, 15
- Glutathione metabolism: 17, 18
- Vitamin B6 metabolism: 17, 8
- Nitrogen metabolism: 16, 18
- Histidine metabolism: 16, 15
- Biotin metabolism: 16, 18
- Butanoate metabolism: 15, 30
- Lysine biosynthesis: 15, 14
- Inositol phosphate metabolism: 14, 11
- Sulfur metabolism: 14, 14
- Peptidoglycan biosynthesis: 14, 11
- Terpenoid backbone biosynthesis: 14, 10
- Glycerolipid metabolism: 13, 11
- Thiamine metabolism: 13, 11
- Selenocompound metabolism: 12, 13
- Riboflavin metabolism: 12, 8
- Phenylalanine metabolism: 11, 11
- Cyanoamino acid metabolism: 10, 8
- Biosynthesis of unsaturated fatty acids: 9, 16
- C5-Branched dibasic acid metabolism: 8, 15
- Taurine and hypotaurine metabolism: 8, 11
- D-Glutamine and D-glutamate metabolism: 7, 11
- Chlorocyclohexane and chlorobenzene degradation: 7, 2
- Lysine degradation: 6, 6
- Tryptophan metabolism: 6, 6
- Benzoate degradation: 6, 7
- Tyrosine metabolism: 6, 7
- beta-Alanine metabolism: 6, 7
- Dioxin degradation: 6, 3
- Streptomycin biosynthesis: 6, 7
- Lipoic acid metabolism: 6, 3
- Aminobenzoate degradation: 5, 6
- Phosphonate and phosphinate metabolism: 5, 8
- alpha-Linolenic acid metabolism: 5, 3
- Ascorbate and aldarate metabolism: 4, 6
- Geraniol degradation: 4, 4
- Xylene degradation: 4, 4
- Ether lipid metabolism: 4, 1
- Arachidonic acid metabolism: 4, 3
- Toluene degradation: 4, 3
- Chloroalkane and chloroalkene degradation: 4, 3
- Nitrotoluene degradation: 4, 3
- Glucosinolate biosynthesis: 3, 3
- Tropane, piperidine and pyridine alkaloid biosynthesis: 3, 5
- Butirosin and neomycin biosynthesis: 3, 2
- Novobiocin biosynthesis: 2, 5
- Isoquinoline alkaloid biosynthesis: 2, 4
- Fluorobenzoate degradation: 2, 1
- D-Alanine metabolism: 2, 4
- Polyketide sugar unit biosynthesis: 2, 2
- Naphthalene degradation: 2, 2
- Ethylbenzene degradation: 2, 3
- Limonene and pinene degradation: 2, 2
- Caprolactam degradation: 2, 2
- Primary bile acid biosynthesis: 2, 1
- Sphingolipid metabolism: 2, 1
- Retinol metabolism: 2, 1
- Biosynthesis of siderophore group nonribosomal peptides: 1, 1
- Atrazine degradation: 1, 3
- Benzoxazinoid biosynthesis: 1, 1
- Biosynthesis of vancomycin group antibiotics: 1, 1
- Tetracycline biosynthesis: 1, 4
- Aflatoxin biosynthesis: 1, 4
- Biosynthesis of type II polyketide products: 1, 1
- Linoleic acid metabolism: 1, 1
- Zeatin biosynthesis: 1, 1
- Phenylpropanoid biosynthesis: 1, 1
- Penicillin and cephalosporin biosynthesis: 1, 1
- Biosynthesis of ansamycins: 1, 1

Biomass reaction BIOMASS_REACTION: glycine + L-tyrosine zwitterion + L-aspartate(1-) + L-lysinium(1+) + L-threonine zwitterion + L-isoleucine zwitterion + L-leucine zwitterion + L-valine zwitterion + L-argininium(1+) + L-asparagine zwitterion + glutamate(1-) + L-glutamine zwitterion + L-proline + L-histidine zwitterion + L-alanine zwitterion + L-serine + L-cysteine zwitterion + L-methionine zwitterion + L-phenylalanine + L-tryptophan zwitterion + AMP + GMP(3-) + CMP + UMP(2-) + dAMP + dGMP(2-) + dCMP(2-) + dTMP + glycogen + ATP => ADP + phosphate + biomass